Cardiolipin Biosynthesis CL(8:0/14:0/21:0/24:0) (SMP0674403)

Organism: Rattus norvegicus
Category: Metabolite Pathway / Metabolic
Propagated by homology from SMP0230289

Summary
Cardiolipin (CL) is an important component of the inner mitochondrial membrane where it constitutes about 20% of the total lipid composition. It is essential for the optimal function of numerous enzymes that are involved in mitochondrial energy metabolism (Wikipedia). Cardiolipin biosynthesis occurs mainly in the mitochondria, but there also exists an alternative synthesis route for CDP-diacylglycerol that takes place in the endoplasmic reticulum. This second route may supplement this pathway. All membrane-localized enzymes are coloured dark green in the image. First, dihydroxyacetone phosphate (or glycerone phosphate) from glycolysis is used by the cytosolic enzyme glycerol-3-phosphate dehydrogenase [NAD(+)] to synthesize sn-glycerol 3-phosphate. Second, the mitochondrial outer membrane enzyme glycerol-3-phosphate acyltransferase esterifies an acyl-group to the sn-1 position of sn-glycerol 3-phosphate to form 1-acyl-sn-glycerol 3-phosphate (lysophosphatidic acid or LPA). Third, the enzyme 1-acyl-sn-glycerol-3-phosphate acyltransferase converts LPA into phosphatidic acid (PA or 1,2-diacyl-sn-glycerol 3-phosphate) by esterifying an acyl-group to the sn-2 position of the glycerol backbone. PA is then transferred to the inner mitochondrial membrane to continue cardiolipin synthesis. Fourth, magnesium-dependent phosphatidate cytidylyltransferase catalyzes the conversion of PA into CDP-diacylglycerol. Fifth, CDP-diacylglycerol--glycerol-3-phosphate 3-phosphatidyltransferase synthesizes phosphatidylglycerophosphate (PGP). Sixth, phosphatidylglycerophosphatase and protein-tyrosine phosphatase dephosphorylates PGP to form phosphatidylglycerol (PG). Last, cardiolipin synthase catalyzes the synthesis of cardiolipin by transferring a phosphatidyl group from a second CDP-diacylglycerol to PG. It requires a divalent metal cation cofactor.

References
PMID 15057822, PMID 22673903, PMID 15489334, PMID 15632090